1260.177 (emmamglass/PATHGENN), a genome-scale metabolic model of Finegoldia magna: subsystems with one or two reactions
The model file names no subsystems; reactions are grouped by the subsystem or pathway that their identifiers have in BiGG, VMH, KEGG or MetaCyc, so a group may be only a fragment of its pathway.
Gene identifiers with a prefix, such as fma:FMG_0572, appear to be sequence matches in KEGG and can belong to other species.

Aminoacyl-tRNA biosynthesis
- ATP + L-Glutamine + Glu-tRNA(Gln) + H2O <=> ADP + Phosphate + L-Glutamate + Gln-tRNA(Gln) + H+ in the cytosol. Glu-Trna(Gln):L-Glutamine Amido-Ligase(Adp-Forming) (EC 6.3.5.7), encoded by fma:FMG_0572 or ere:EUBREC_1168 or fma:FMG_0570 or era:ERE_19120 or fma:FMG_0571.
- Asn-tRNA(Asn) + ADP + Phosphate + L-Glutamate + 2 H+ <=> Asp-tRNA(Asn) + H2O + ATP + L-Glutamine in the cytosol. Asp-tRNA(Asn):L-glutamine amido-ligase (ADP-forming) (EC 6.3.5.6), encoded by fma:FMG_0572 or ere:EUBREC_1168 or fma:FMG_0570 or era:ERE_19120 or fma:FMG_0571.

Inositol phosphate metabolism
- (+)-chiro-inositol + NAD <=> (2R,3R,4S,5S,6R)-2,3,4,5,6-pentahydroxycyclohexanone + NADH + H+ in the cytosol. D-Chiro-Inositol:Nad+ Oxidoreductase (EC 1.1.1.18, 1.1.1.369), encoded by has:Halsa_0171 or pmic:NW74_05925.

Streptomycin biosynthesis
- L-Inositol + NAD <=> 2-Inosose + NADH + H+ in the cytosol. myo-Inositol:NAD+ 2-oxidoreductase (EC 1.1.1.18), encoded by has:Halsa_0171 or pmic:NW74_05925.
- dTDP-4-oxo-L-rhamnose + NADPH + H+ <=> dTDP-rhamnose + NADP in the cytosol. Dtdp-4-Dehydrorhamnose Reductase (EC 1.1.1.133), encoded by fma:FMG_0259.

Steroid hormone biosynthesis
- Estrone 3-sulfate + H2O => Estrone + Sulfate + H+ in the cytosol. Estrone 3-sulfate sulfohydrolase (EC 3.1.6.1, 3.1.6.2), encoded by vir:X953_15095.

Glycerolipid metabolism
- 1,2-Diacyl-sn-glycerol + ATP <=> 1,2-diacyl-sn-glycerol 3-phosphate + ADP + H+ in the cytosol. ATP:1,2-diacylglycerol 3-phosphotransferase (EC 2.7.1.107), encoded by apr:Apre_0330 or vhl:BME96_02270 or fma:FMG_0734 or ped:ING2D1G_1292 or fma:FMG_1022.
- D-Glyceraldehyde + H2O + NAD => Glycerate + NADH + 2 H+ in the cytosol. D-Glyceraldehyde:Nad+ Oxidoreductase (EC 1.2.1.3), encoded by fma:FMG_1327.

molybdenum cofactor biosynthesis
- Molybdopterin + ATP <=> 5'-O-{[({[(5aR,8R,9aR)-2-amino-4-oxo-6-sulfanyl-7-sulfido-3,5,5a,8,9a,10-hexahydro-4H-pyrano[3,2-g]pteridin-8-yl]methoxy}phosphinato)oxy]phosphinato}adenosine + PPi in the cytosol. ATP:molybdopterin adenylyltransferase (EC 2.7.7.75), encoded by fva:FV113G1_20830 or psub:Pelsub_P1356.
- Molybdate + H+ + 5'-O-{[({[(5aR,8R,9aR)-2-amino-4-oxo-6-sulfanyl-7-sulfido-3,5,5a,8,9a,10-hexahydro-4H-pyrano[3,2-g]pteridin-8-yl]methoxy}phosphinato)oxy]phosphinato}adenosine <=> Mo-molybdopterin + H2O + AMP in the cytosol. Adenylyl-Molybdopterin:Molybdate Molybdate Transferase (Amp-Forming) (EC 2.10.1.1), encoded by aai:AARI_04680 or fma:FMG_0292 or iva:Isova_2221 or dsa:Desal_3184.

Benzoate degradation
- 4-Carboxymuconolactone + H+ => 3-oxoadipate-enol-lactone + CO2 in the cytosol. 4-Carboxymuconolactone carboxy-lyase (EC 4.1.1.44), encoded by gsu:GSU1313.

Fatty Acid Degradation
- 1-Alcohol + NAD <=> NADH + H+ + RCHO in the cytosol. primary_alcohol:NAD+ oxidoreductase (EC 1.1.1.1, 1.1.1.71), encoded by sbu:SpiBuddy_2716.
- RCHO + H2O + NAD <=> Fatty acid + NADH + 2 H+ in the cytosol. Aldehyde:NAD+ oxidoreductase (EC 1.2.1.3, 1.2.1.5), encoded by fma:FMG_1327.

Pentose and glucuronate interconversions
- 2,5-Dioxopentanoate + H2O + NADP <=> NADPH + 2-Oxoglutarate + 2 H+ in the cytosol. 2,5-dioxopentanoate:NADP+ 5-oxidoreductase (EC 1.2.1.26, 1.2.1.3), encoded by fma:FMG_1327.
- UTP + Glucose-1-phosphate <=> PPi + UDP-glucose in the cytosol. GALU (EC 2.7.7.9), encoded by fma:FMG_1511.

beta-Alanine metabolism
- 3-Aminopropanal + H2O + NAD <=> beta-Alanine + NADH + 2 H+ in the cytosol. 3-aminopropanal:NAD+ oxidoreductase (EC 1.2.1.-, 1.2.1.19, 1.2.1.3), encoded by fma:FMG_1327.

Ascorbate and aldarate metabolism
- Glucurone + 2 H2O + NAD <=> D-Glucarate + NADH + 3 H+ in the cytosol. D-Glucuronolactone:NAD+ oxidoreductase (EC 1.2.1.3), encoded by fma:FMG_1327.
- L-Ascorbate + Protein N-pros-phosphohistidine <=> L-Ascorbate 6-phosphate + Protein histidine in the cytosol. rxn07486 (EC 2.7.1.69), encoded by fma:FMG_1540 or fma:FMG_1539 or fma:FMG_1538.

Biosynthesis of unsaturated fatty acids
- 3-Oxostearoyl-CoA + NADPH + H+ <=> 3-Hydroxystearoyl-CoA + NADP in the cytosol. rxn07573 (EC 1.1.1.-), encoded by dwd:DSCW_59070 or fma:FMG_0818.

Biotin metabolism
- BIOT + ATP => Biotinyl-5-AMP + PPi in the cytosol. Biotin:CoA ligase (AMP-forming) (EC 6.2.1.11, 6.3.4.10, 6.3.4.11), encoded by fma:FMG_0051 or wci:WS105_0555.
- Apo-[carboxylase] + Biotinyl-5-AMP <=> Holo-[carboxylase] + AMP + 2 H+ in the cytosol. Biotinyl-5'-AMP:apo-[carboxylase] ligase (AMP-forming) (EC 6.3.4.10, 6.3.4.11, 6.3.4.15), encoded by fma:FMG_0051 or wci:WS105_0555.

Valine, leucine and isoleucine biosynthesis
- 3-Methyl-2-oxobutanoate + H2O + Acetyl-CoA => 2-Isopropylmalate + CoA + H+ in the cytosol. 2-Isopropylmalate Synthase (EC 2.3.3.13, 4.1.3.12), encoded by cbe:Cbei_2175 or bhu:bhn_I2110.
- Pyruvate + H+ + 2-Oxobutyrate <=> 2-Aceto-2-hydroxybutanoate + CO2 in the cytosol. Pyruvate:2-Oxobutanoate Acetaldehydetransferase (Decarboxylating) (EC 2.2.1.6), no gene assigned.

lactose degradation II
- 3-Ketolactose + H2O <=> beta-D-Glucose + 3-Keto-beta-D-galactose in the cytosol. 3-Ketolactose Hydrolase (EC 3.2.1.23), encoded by sgw:D7D53_05520.

Lysine degradation
- L-Lysine + H+ => Cadaverine + CO2 in the cytosol. Lysine Decarboxylase (EC 4.1.1.18), encoded by spoa:EQM13_02540.

Phenylpropanoid biosynthesis
- 5-Hydroxyferuloyl-CoA + S-Adenosyl-L-methionine <=> Sinapoyl-CoA + S-Adenosyl-homocysteine + H+ in the cytosol. S-Adenosyl-L-Methionine:Caffeoyl-Coa 3-O-Methyltransferase (EC 2.1.1.104), encoded by bce:BC4378.

Biosynthesis of siderophore group nonribosomal peptides
- Isochorismate => SALC + Pyruvate in the cytosol. Isochorismate Pyruvate-Lyase (Salicylate-Forming) (EC 4.2.99.21), encoded by csb:CLSA_c16880.
- H2O + Isochorismate <=> 2,3-Dihydroxy-2,3-dihydrobenzoate + Pyruvate in the cytosol. Isochorismate pyruvate-hydrolase (EC 3.3.2.1), encoded by acac:EYQ97_15765.

dTDP-3-acetamido-alpha-D-fucose biosynthesis
- dTDP-3-amino-3,6-dideoxy-alpha-D-galactopyranose + Acetyl-CoA => dTDP-3-N-acetyl-alpha-D-fucosamine + CoA + H+ in the cytosol. acetyl-CoA:dTDP-3-amino-3,6-dideoxy-alpha-D-galactopyranose 3-N-acetyltransferase (EC 2.3.1.197), encoded by ag:AAS55721.

glycerol degradation V
- Glycerone + Phosphoenolpyruvate => Pyruvate + Glycerone-phosphate in the cytosol. Phosphoenolpyruvate:glycerone phosphotransferase (EC 2.7.1.121), encoded by fma:FMG_1324 or amyc:CU254_31160 or arca:HC352_05765.

Sulfur metabolism
- H2O + 3-phosphoadenylylsulfate => Phosphate + APS in the cytosol. 3'-Phospho-5'-Adenylyl Sulfate 3'-Phosphohydrolase (EC 3.1.3.7), encoded by fma:FMG_0765 or cpat:CLPA_c20350.
- HCN + H2S2O3 <=> Thiocyanate + Sulfite + H+ in the cytosol. thiosulfate:cyanide sulfurtranserase (EC 2.8.1.1), encoded by ipo:Ilyop_2771 or dej:AWY79_05125.

Citrate cycle (TCA cycle)
- H2CO3 + ATP + Pyruvate => ADP + Phosphate + Oxaloacetate + H+ in the cytosol. Pyruvic Carboxylase (EC 6.4.1.1), encoded by fma:FMG_1572.
- L-Malate <=> H2O + Fumarate in the cytosol. Fumarate Hydratase (EC 4.2.1.2), encoded by fma:FMG_0012.

Drug metabolism - cytochrome P450
- Aldophosphamide + GSH <=> 4-Glutathionyl cyclophosphamide + H2O in the cytosol. 4-Glutathionyl Cyclophosphamide Hydrolase (EC 2.5.1.18), encoded by fma:FMG_0067 or rhp:LPB142_14825.

cyanate degradation
- H+ + H2CO3 <=> H2O + CO2 in the cytosol. Carbonic acid hydro-lyase (EC 4.2.1.1), encoded by mei:Msip34_0490.

Biosynthesis of vancomycin group antibiotics
- Pyridoxamine phosphate + dTDP 1-ester with (6R)-5,6-dihydro-4-hydroxy-6-methyl-5-oxo-2H-pyran <=> Pyridoxal phosphate + dTDP-3-amino-2,3,6-trideoxy-D-threo-hexopyranos-4-ulose in the cytosol. rxn04480, encoded by strr:EKD16_15580.

Polyketide sugar unit biosynthesis
- dTDP-3-oxo-4,6-dideoxy-D-glucose + L-Glutamate <=> dTDP-3-amino-3,4,6-trideoxy-D-glucose + 2-Oxoglutarate in the cytosol. Dtdp-3-Amino-3,4,6-Trideoxy-D-Glucose:2-Oxoglutarate Aminotransferase (EC 2.6.1.-), encoded by strr:EKD16_15580.

Naphthalene degradation
- (2-Naphthyl)methanol + NAD <=> 2-Naphthaldehyde + NADH + H+ in the cytosol. Alcohol:Nad+ Oxidoreductase (EC 1.1.1.1), encoded by sbu:SpiBuddy_2716.
- 1-Naphthalenemethanol + NAD <=> 1-Naphthaldehyde + NADH + H+ in the cytosol. 1-Hydroxymethylnaphthalene:Nad+ Oxidoreductase (EC 1.1.1.1), encoded by sbu:SpiBuddy_2716.

Tyrosine metabolism
- 3,4-Dihydroxymandelaldehyde + NADH + H+ <=> 3,4-Dihydroxyphenylethyleneglycol + NAD in the cytosol. 3,4-Dihydroxyphenylglycolaldehyde Reductase (EC 1.1.1.1), encoded by sbu:SpiBuddy_2716.
- 2 p-hydroxyphenylpyruvate + O2 => 2 4-Hydroxyphenylacetate + 2 CO2 in the cytosol. 4-Hydroxyphenylpyruvate:oxygen oxidoreductase (decarboxylating) (EC 1.2.3.13), no gene assigned.

Biosynthesis of ansamycins
- Aminofructose 6-phosphate + ribose-5-phosphate <=> Iminoerythrose 4-phosphate + Sedoheptulose7-phosphate in the cytosol. 1-deoxy-1-imino-D-erythrose 4-phosphate synthase (EC 2.2.1.1), encoded by fma:FMG_0796.

Carbon fixation in photosynthetic organisms
- D-fructose-6-phosphate + Glyceraldehyde3-phosphate <=> D-Xylulose5-phosphate + D-Erythrose4-phosphate in the cytosol. Transketolase, Putative (EC 2.2.1.1), encoded by fma:FMG_0796.
- Glycerone-phosphate + D-Erythrose4-phosphate <=> Sedoheptulose 1,7-bisphosphate in the cytosol. Sedoheptulose 1,7-Bisphosphate D-Glyceraldehyde-3-Phosphate-Lyase (EC 4.1.2.-, 4.1.2.13), encoded by fma:FMG_1283.

Butirosin and neomycin biosynthesis
- NADPH + FMN + H+ <=> NADP + FMNH2 in the cytosol. FMN reductase (EC 1.5.1.-, 1.5.1.29, 1.5.1.38), encoded by lde:LDBND_0931.

Ether lipid metabolism
- Plasmenylethanolamine + H2O <=> Aminoethanol + 2-Acyl-1-(1-alkenyl)-sn-glycero-3-phosphate + H+ in the cytosol. R07385 (EC 3.1.4.4), encoded by nja:NSJP_1157 or amb:AMBAS45_16175 or dms:E8L03_04965.

Glycosphingolipid biosynthesis - ganglio series
- GM2 + H2O <=> N-Acetyl-beta-D-galactosamine + GM3 in the cytosol. N-Acetyl-D-galactosaminyl-(N-acetylneuraminyl)-D-galactosyl-D- glucosylceramide N-acetylhexosaminohydrolase (EC 3.2.1.52), encoded by vig:BKP57_05100 or phx:KGNDJEFE_02203.

Styrene degradation
- Acrylamide + H2O => Acrylate + NH3 in the cytosol. Acrylamidase (EC 3.5.1.4), encoded by lagg:B0E33_10030 or vei:Veis_0353.

Lipopolysaccharide biosynthesis
- kdo2-lipid a + ACP <=> Lauroyl-KDO2-lipid IV(A) + Myristoyl-ACP in the cytosol. Endotoxin Synthesis (myristoyl transferase) (EC 2.3.1.-), encoded by btrh:F543_17070.
- UDP-2,3-bis(3-hydroxytetradecanoyl)glucosamine + Lipid X <=> Lipid A disaccharide + UDP in the cytosol. Udp-2,3-Bis(3-Hydroxytetradecanoyl)Glucosamine:2,3-Bis-(3-Hydroxytetradecanoyl)-Alpha-D-Glucosaminyl-1-Phosphate 2,3-Bis(3-Hydroxytetradecanoyl)-Glucosaminyltransferase (EC 2.4.1.182), encoded by bacc:BRDCF_p905.

N-Glycan biosynthesis
- GDP-mannose + Dolichyl phosphate + H+ <=> Dolichyl phosphate D-mannose + GDP in the cytosol. GDPmannose:dolichyl-phosphate O-beta-D-mannosyltransferase (EC 2.4.1.83), encoded by fnu:FN1094.

pyruvate fermentation to acetate and lactate I
- NAD + CoA + Pyruvate <=> NADH + CO2 + Acetyl-CoA in the cytosol. Pyruvate Dehydrogenase (EC 1.2.1.-, 1.2.1.M10, 1.2.4.1), encoded by fma:FMG_0466.

superpathway of cytosolic glycolysis (plants), pyruvate dehydrogenase and TCA cycle
- NAD + CoA + 2-Oxoglutarate <=> Succinyl-CoA + NADH + CO2 in the cytosol. 2-Oxoglutarate dehydrogenase complex (EC 1.2.1.M9, 1.2.4.2, 1.8.1.4), encoded by fma:FMG_0466.

Cyanoamino acid metabolism
- L-3-Cyanoalanine + L-Glutamate <=> gamma-Glutamyl-beta-cyanoalanine + H2O in the cytosol. (5-Glutamyl)-peptide:amino-acid 5-glutamyltransferase (EC 2.3.2.2), encoded by hpaz:K756_11830.

Caprolactam degradation
- 2-Oxepanone + H2O => 6-Hydroxyhexanoate + H+ in the cytosol. epsilon-Caprolactone lactonohydrolase (EC 3.1.1.-, 3.1.1.17), encoded by fma:FMG_1381.

Lipoic acid metabolism
- ATP + (R)-Lipoic acid => PPi + Lipoyl-AMP in the cytosol. ATP:lipoate adenylyltransferase (EC 2.7.7.63), encoded by fma:FMG_1291.
- Lipoyl-AMP + Apoprotein <=> AMP + 2 H+ + Protein N6-(lipoyl)lysine in the cytosol. rxn07585 (EC 2.7.7.63), encoded by fma:FMG_1291.

nitrite-dependent anaerobic methane oxidation
- 2 NO <=> O2 + N2 in the cytosol. R09996, no gene assigned.

NAD de novo biosynthesis II (from tryptophan)
- L-Tryptophan + O2 => N-formyl-L-kynurenine in the cytosol. Indoleamine 2,3-Dioxygenase (EC 1.13.11.11, 1.13.11.52), no gene assigned.
- N-formyl-L-kynurenine + H2O <=> Kynurenine + Formate + H+ in the cytosol. Formylkynureninase (EC 3.5.1.9), no gene assigned.

capsaicin biosynthesis
- Isobutyryl-CoA + 9 NADPH + 8 H+ + 2 Malonyl-acyl-carrierprotein- <=> (E)-8-methyl-6-nonenoate + 5 H2O + 9 NADP + CoA + 2 ACP in the cytosol. rxn41088_c, no gene assigned.
- 3 H2O + H+ + Isobutyryl-CoA + 2 Malonyl-acyl-carrierprotein- <=> 4 O2 + CoA + 2 ACP + (E)-8-methyl-6-nonenoate in the cytosol. RXN-8926, no gene assigned.

nitrate reduction V (assimilatory)
- 3 NADH-P-OR-NOP + 4 H+ + Nitrite <=> 3 NAD(P)+ + 2 H2O + NH3 in the cytosol. Nitrite reductase (NAD(P)H) (EC 1.7.1.4), no gene assigned.

nitrogen fixation II (flavodoxin)
- H2O + ATP + 7 H+ + N2 + 6 Reduced-flavodoxins <=> ADP + Phosphate + 2 NH3 + 6 Oxidized-flavodoxins in the cytosol. Reduced Flavodoxin:Dinitrogen Oxidoreductase (Atp-Hydrolysing) (EC 1.19.6.1), no gene assigned.

L-leucine degradation I
- NAD + CoA + 4MOP <=> Isovaleryl-CoA + NADH + CO2 in the cytosol. 4-Methyl-2-Oxopentanoate:Nad+ Oxidoreductase (Coa-Mehtylpropanoylating) (EC 1.2.1.25), no gene assigned.

L-methionine biosynthesis IV (archaea)
- 3 H+ + H2S + L-Aspartate4-semialdehyde + 2 Reduced-ferredoxins <=> H2O + Homocysteine + 2 Oxidized-ferredoxins in the cytosol. rxn41427_c (EC 2.8.1.m), no gene assigned.

nitrate reduction I (denitrification)
- Nitrite [extracellular] + Nitrate [extracellular] <=> Nitrite [cytosol] + Nitrate [cytosol]. Trans-Rxn0-239.Cp, no gene assigned.

oleoresin monoterpene volatiles biosynthesis
- Geranyldiphosphate => (-)-beta-Phellandrene + PPi + H+ in the cytosol. (-)-Beta-Phellandrene Synthase (EC 4.2.3.52), no gene assigned.

L-lysine degradation XI (mammalian)
- Allysine + H2O + NAD(P)+ <=> 2 H+ + L-2-Aminoadipate + NADH-P-OR-NOP in the cytosol. L-Alpha-Aminoadipate Delta-Semialdehyde:Nad+ Oxidoreductase (EC 1.2.1.31), no gene assigned.

poly(ribitol phosphate) wall teichoic acid biosynthesis I (B. subtilis)
- Undecaprenyl diphospho N-acetyl-glucosamine + UDP-N-acetyl-D-mannosamine <=> N-Acetyl-beta-D-mannosaminyl-1,4-N-acetyl-D- glucosaminyldiphosphoundecaprenol + UDP in the cytosol. Udp-N-Acetyl-D-Mannosamine:N-Acetyl-Beta-D-Glucosaminyldiphosphoundecaprenol Beta-1,4-N-Acetylmannosaminyltransferase (EC 2.4.1.187), no gene assigned.

4-aminophenol degradation
- p-Aminophenol + H2O + H+ <=> NH3 + Quinol in the cytosol. benzene-1,4-diol synthase (EC 3.5.4.-), no gene assigned.

Bisphenol degradation
- 4-Hydroxyphenylacetate + H2O <=> Acetate + Quinol in the cytosol. 4-Hydroxyphenylacetate Hydrolase (EC 3.1.1.-, 3.1.1.2), no gene assigned.

mevalonate pathway II (archaea)
- H+ + 5-phosphomevalonate => H2O + CO2 + Isopentenyl phosphate in the cytosol. phosphomevalonate decarboxylase, no gene assigned.

fatty acid biosynthesis (plant mitochondria)
- 2 Malonyl-acyl-carrierprotein- <=> 2 CO2 + Acetoacetyl-ACP + ACP in the cytosol. RXN-12361 (EC 2.3.1.-), no gene assigned.

Monoterpenoid biosynthesis
- H2O + Geranyldiphosphate <=> Fenchyl alcohol + PPi + H+ in the cytosol. Geranyl-Diphosphate Diphosphate-Lyase [Cyclizing, (-)-Endo-Fenchol-Forming] (EC 4.2.3.10), no gene assigned.

L-lysine biosynthesis I
- Pyruvate + L-Aspartate4-semialdehyde => Dihydrodipicolinate + 2 H2O + H+ in the cytosol. L-Aspartate-4-Semialdehyde Hydro-Lyase (Adding Pyruvate And Cyclizing) (EC 4.2.1.52), no gene assigned.

superpathway of fatty acid biosynthesis initiation (E. coli)
- Malonyl-acyl-carrierprotein- <=> CO2 + Acetyl-ACP in the cytosol. MALONYL-ACPDECARBOX-RXN (EC 2.3.1.-, 2.3.1.41, 4.1.1.-), no gene assigned.

rubber biosynthesis
- Isopentenyldiphosphate + Farnesyldiphosphate => trans,trans,cis-Geranylgeranyl diphosphate + PPi + H+ in the cytosol. Farnesyl Diphosphate:Isopentenyl Diphosphate Farnesyl Cistransferase (EC 2.5.1.-), no gene assigned.

enterobacterial common antigen biosynthesis
- UDP-N-acetylglucosamine + Undecaprenylphosphate <=> UMP + Undecaprenyl diphospho N-acetyl-glucosamine in the cytosol. Udp-N-Acetyl-D-Glucosamine:Undecaprenyl-Phosphate N-Acetyl-D-Glucosamine Phosphotransferase (EC 2.7.8.33), no gene assigned.

iron reduction and absorption
- 2 Fe2+ [extracellular] <=> 2 Fe2+ [cytosol]. RXN-9458.ce, no gene assigned.

Tropane, piperidine and pyridine alkaloid biosynthesis
- H2O + NAD + L-Lysine <=> Allysine + NADH + NH3 + H+ in the cytosol. L-Lysine:NAD+ 6-oxidoreductase (deaminating) (EC 1.4.1.18), no gene assigned.

superpathway of aromatic compound degradation via 3-oxoadipate
- H2O + Kynurenine => L-Alanine + H+ + Anthranilate in the cytosol. L-kynurenine hydrolase (EC 3.7.1.3), no gene assigned.